NT5008 (franciscozorrilla/melanie_screen_GEMs): Glycine, serine, alanine, and threonine metabolism
Organism: an organism or community that the file does not name
3 reactions and 3 genes.
The model file names no subsystems; reactions are grouped by the subsystem or pathway that their identifiers have in BiGG, VMH, KEGG or MetaCyc, so a group may be only a fragment of its pathway.

1. HSDx, EC 1.1.1.3
   L-Homoserine + NAD+ ⇌ L-Aspartate 4-semialdehyde + H+ + NADH  (cytosol)
   Genes: NZ_AAXG02000045_1_54

2. L-allo-Threonine Aldolase (THRA2i), EC 4.1.2.5
   L-Allo-threonine → Acetaldehyde + Glycine  (cytosol)
   Genes: NZ_AAXG02000012_1_203

3. Threonine aldolase (THRAi), EC 4.1.2.5
   L-Threonine → Acetaldehyde + Glycine  (cytosol)
   Genes: NZ_AAXG02000012_1_203 or NZ_AAXG02000014_1_9

Genes: NZ_AAXG02000045_1_54, NZ_AAXG02000012_1_203, NZ_AAXG02000014_1_9